KBase model GCF_000008345.1: Citrate cycle (TCA cycle)
Organism: Cutibacterium acnes KPA171202
11 reactions and 9 genes.
The model file names no subsystems; reactions are grouped by the subsystem or pathway that their identifiers have in BiGG, VMH, KEGG or MetaCyc, so a group may be only a fragment of its pathway.

reaction | equation | compartment | EC | gene rule | PMID
(S)-malate:NAD+ oxidoreductase | NAD + L-Malate <=> NADH + Oxaloacetate + H+ | cytosol | 1.1.1.299, 1.1.1.37 | PPA_RS08790 | -
acetyl-CoA:oxaloacetate C-acetyltransferase (thioester-hydrolysing) | H2O + Acetyl-CoA + Oxaloacetate => CoA + H+ + Citrate | cytosol | 2.3.3.1, 2.3.3.16, 2.3.3.3 | PPA_RS11490 and PPA_RS07190 | -
citrate hydro-lyase (cis-aconitate-forming) | Citrate <=> H2O + cis-Aconitate | cytosol | 4.2.1.3, 4.2.1.4 | PPA_RS05350 | -
isocitrate hydro-lyase (cis-aconitate-forming) | Isocitrate <=> H2O + cis-Aconitate | cytosol | 4.2.1.3 | PPA_RS05350 | -
Succinate:CoA ligase (ADP-forming) | ATP + CoA + Succinate <=> ADP + Phosphate + Succinyl-CoA | cytosol | 6.2.1.5 | PPA_RS08865 and PPA_RS08860 | -
succinyl-CoA:enzyme N6-(dihydrolipoyl)lysine S-succinyltransferase | Succinyl-CoA + Dihydrolipoamide <=> CoA + S-Succinyldihydrolipoamide | cytosol | 2.3.1.61 | PPA_RS06360 | -
3-Carboxy-1-hydroxypropyl-ThPP:lipoamde | Lipoamide + 3-Carboxy-1-hydroxypropyl-ThPP <=> TPP + S-Succinyldihydrolipoamide | cytosol | 1.2.4.2 | PPA_RS06360 | -
2-Oxoglutarate:Thiamin diphosphate 2-oxidoreductase(decarboxylating | 2-Oxoglutarate + TPP + H+ => CO2 + 3-Carboxy-1-hydroxypropyl-ThPP | cytosol | 1.2.4.2 | PPA_RS06360 | -
(S)-malate hydro-lyase (fumarate-forming) | L-Malate <=> H2O + Fumarate | cytosol | 4.2.1.2 | PPA_RS11585 | -
Isocitrate:NADP+ oxidoreductase (decarboxylating) | NADP + Isocitrate <=> NADPH + H+ + Oxalosuccinate | cytosol | 1.1.1.42 | PPA_RS08780 | -
oxalosuccinate carboxy-lyase (2-oxoglutarate-forming) | H+ + Oxalosuccinate => CO2 + 2-Oxoglutarate | cytosol | 1.1.1.42, 4.1.1.- | PPA_RS08780 | -